One carbon pool by folate in Saccharomyces cerevisiae S288C
Subsystem of Model Exported from COBRA Toolbox (hongzhonglu/yeast_GEM_multi_omics_analysis), a genome-scale metabolic model of Saccharomyces cerevisiae S288C. It holds 3 reactions and 3 genes.

1. 5,10-methylenetetrahydrofolate reductase (NADPH)
   5,10-methylenetetrahydrofolate + H+ + NADPH => 5-methyltetrahydrofolate + NADP(+)  (cytoplasm)
   Genes: MET13 [YGL125W] or MET12 [YPL023C]
   Note: model.S(601,63) curated (PR #222)

2. methylenetetrahydrofolate dehydrogenase (NADP)
   5,10-methylenetetrahydrofolate + NADP(+) <=> 5,10-methenyl-THF + NADPH  (cytoplasm)
   Genes: ADE3 [YGR204W]

3. methenyltetrahydrofolate cyclohydrolase
   5,10-methenyl-THF + H2O <=> 10-formyl-THF + H+  (cytoplasm)
   Genes: ADE3 [YGR204W]

Genes: MET13, MET12, ADE3